Pathway: Terpenoid backbone biosynthesis - Bacillus anthracis Ames Ancestor
KEGG pathway bar00900
Organism: Bacillus anthracis Ames Ancestor (Prokaryotes > Bacteria > Bacilli > Bacillus)
Projected from a reference pathway through KEGG orthologs, so not all of it need apply to this organism.
Class: Metabolism > Metabolism of terpenoids and polyketides

Terpenoids, also known as isoprenoids, are a large class of natural products consisting of isoprene (C5) units. There are two biosynthetic pathways, the mevalonate pathway and the non-mevalonate pathway or the MEP/DOXP pathway, for the terpenoid building blocks: isopentenyl diphosphate (IPP) and dimethylallyl diphosphate (DMAPP). The action of prenyltransferases then generates higher-order building blocks: geranyl diphosphate (GPP), farsenyl diphosphate (FPP), and geranylgeranyl diphosphate (GGPP), which are the precursors of monoterpenoids (C10), sesquiterpenoids (C15), and diterpenoids (C20), respectively. Condensation of these building blocks gives rise to the precursors of sterols (C30) and carotenoids (C40). The MEP/DOXP pathway is absent in higher animals and fungi, but in green plants the MEP/DOXP and mevalonate pathways co-exist in separate cellular compartments. The MEP/DOXP pathway, operating in the plastids, is responsible for the formation of essential oil monoterpenes and linalyl acetate, some sesquiterpenes, diterpenes, and carotenoids and phytol. The mevalonate pathway, operating in the cytosol, gives rise to triterpenes, sterols, and most sesquiterpenes.

## C5 isoprenoid biosynthesis, non-mevalonate pathway (module M00096, complete in this genome)
Step 1: D-Glyceraldehyde 3-phosphate + Pyruvate <=> 1-Deoxy-D-xylulose 5-phosphate. Pyruvate + D-Glyceraldehyde 3-phosphate <=> 1-Deoxy-D-xylulose 5-phosphate + CO2 (R05636, EC 2.2.1.7). Catalysed by 1-deoxy-D-xylulose-5-phosphate synthase: dxs (GBAA_4400).
Step 2: 1-Deoxy-D-xylulose 5-phosphate => 2-C-Methyl-D-erythritol 4-phosphate. 2-C-Methyl-D-erythritol 4-phosphate + NADP+ <=> 1-Deoxy-D-xylulose 5-phosphate + NADPH + H+ (R05688, EC 1.1.1.267). Catalysed by 1-deoxy-D-xylulose-5-phosphate reductoisomerase: dxr1 (GBAA_3409), dxr2 (GBAA_3959).
Step 3: 2-C-Methyl-D-erythritol 4-phosphate => 4-(Cytidine 5'-diphospho)-2-C-methyl-D-erythritol. 2-C-Methyl-D-erythritol 4-phosphate + CTP <=> 4-(Cytidine 5'-diphospho)-2-C-methyl-D-erythritol + Diphosphate (R05633, EC 2.7.7.60). Catalysed by 2-C-methyl-D-erythritol 4-phosphate cytidylyltransferase: ispD (GBAA_0084).
Step 4: 4-(Cytidine 5'-diphospho)-2-C-methyl-D-erythritol => 2-Phospho-4-(cytidine 5'-diphospho)-2-C-methyl-D-erythritol. 4-(Cytidine 5'-diphospho)-2-C-methyl-D-erythritol + ATP <=> 2-Phospho-4-(cytidine 5'-diphospho)-2-C-methyl-D-erythritol + ADP (R05634, EC 2.7.1.148). Catalysed by 4-diphosphocytidyl-2-C-methyl-D-erythritol kinase: ispE (GBAA_0043).
Step 5: 2-Phospho-4-(cytidine 5'-diphospho)-2-C-methyl-D-erythritol => 2-C-Methyl-D-erythritol 2,4-cyclodiphosphate. 2-Phospho-4-(cytidine 5'-diphospho)-2-C-methyl-D-erythritol <=> 2-C-Methyl-D-erythritol 2,4-cyclodiphosphate + CMP (R05637, EC 4.6.1.12). Catalysed by 2-C-methyl-D-erythritol 2,4-cyclodiphosphate synthase: ispF (GBAA_0085).
Step 6: 2-C-Methyl-D-erythritol 2,4-cyclodiphosphate => 1-Hydroxy-2-methyl-2-butenyl 4-diphosphate. 2-C-Methyl-D-erythritol 2,4-cyclodiphosphate + 2 Reduced ferredoxin <=> 1-Hydroxy-2-methyl-2-butenyl 4-diphosphate + H2O + 2 Oxidized ferredoxin (R08689, EC 1.17.7.1). Catalysed by (E)-4-hydroxy-3-methylbut-2-enyl-diphosphate synthase: gcpE (GBAA_4502). Alternatively: 1-Hydroxy-2-methyl-2-butenyl 4-diphosphate + H2O + Oxidized flavodoxin <=> 2-C-Methyl-D-erythritol 2,4-cyclodiphosphate + Reduced flavodoxin (R10859, EC 1.17.7.3). Catalysed by (E)-4-hydroxy-3-methylbut-2-enyl-diphosphate synthase: gcpE.
Step 7: 1-Hydroxy-2-methyl-2-butenyl 4-diphosphate => Isopentenyl diphosphate. 1-Hydroxy-2-methyl-2-butenyl 4-diphosphate + 2 Reduced ferredoxin + 2 H+ <=> Isopentenyl diphosphate + 2 Oxidized ferredoxin + H2O (R05884, EC 1.17.7.4). Catalysed by 4-hydroxy-3-methylbut-2-en-1-yl diphosphate reductase: lytB (GBAA_4511).
Step 8: Isopentenyl diphosphate <=> Dimethylallyl diphosphate (R01123, EC 5.3.3.2). Catalysed by isopentenyl-diphosphate Delta-isomerase: GBAA_1520.

## C10-C20 isoprenoid biosynthesis, bacteria (module M00364, complete in this genome)
Step 1: Dimethylallyl diphosphate + Isopentenyl diphosphate => Geranyl diphosphate. Dimethylallyl diphosphate + Isopentenyl diphosphate <=> Diphosphate + Geranyl diphosphate (R01658, EC 2.5.1.1). Catalysed by geranylgeranyl diphosphate synthase, type II: ispA (GBAA_4402).
Step 2: Geranyl diphosphate + Isopentenyl diphosphate => trans,trans-Farnesyl diphosphate. Geranyl diphosphate + Isopentenyl diphosphate <=> Diphosphate + trans,trans-Farnesyl diphosphate (R02003, EC 2.5.1.10). Catalysed by geranylgeranyl diphosphate synthase, type II: ispA.
Step 3: trans,trans-Farnesyl diphosphate + Isopentenyl diphosphate => Geranylgeranyl diphosphate. trans,trans-Farnesyl diphosphate + Isopentenyl diphosphate <=> Diphosphate + Geranylgeranyl diphosphate (R02061, EC 2.5.1.29). Catalysed by geranylgeranyl diphosphate synthase, type II: ispA.

## Further reactions
Acetyl-CoA <=> Acetoacetyl-CoA. 2 Acetyl-CoA <=> CoA + Acetoacetyl-CoA (R00238, EC 2.3.1.9). Catalysed by acetyl-CoA C-acetyltransferase: GBAA_3687, GBAA_5589, GBAA_4240.
1-Hydroxy-2-methyl-2-butenyl 4-diphosphate => Dimethylallyl diphosphate. Dimethylallyl diphosphate + 2 Oxidized ferredoxin + H2O <=> 1-Hydroxy-2-methyl-2-butenyl 4-diphosphate + 2 Reduced ferredoxin + 2 H+ (R08210, EC 1.17.7.4). Catalysed by 4-hydroxy-3-methylbut-2-en-1-yl diphosphate reductase: lytB.
trans,trans-Farnesyl diphosphate => di-trans,poly-cis-Undecaprenyl diphosphate. trans,trans-Farnesyl diphosphate + 8 Isopentenyl diphosphate <=> di-trans,poly-cis-Undecaprenyl diphosphate + 8 Diphosphate (R06447, EC 2.5.1.31). Catalysed by undecaprenyl diphosphate synthase: uppS (GBAA_3961).
trans,trans-Farnesyl diphosphate => all-trans-Heptaprenyl diphosphate. trans,trans-Farnesyl diphosphate + 4 Isopentenyl diphosphate <=> all-trans-Heptaprenyl diphosphate + 4 Diphosphate (R09247, EC 2.5.1.30). Catalysed by heptaprenyl diphosphate synthase component 1: GBAA_1533; heptaprenyl diphosphate synthase component 2: hepT (GBAA_1535).

## Compounds on the reference map, across all species
Pyruvate; Acetyl-CoA; D-Glyceraldehyde 3-phosphate; Isopentenyl diphosphate; Dimethylallyl diphosphate; Acetoacetyl-CoA; Geranyl diphosphate; Geranylgeranyl diphosphate; (S)-3-Hydroxy-3-methylglutaryl-CoA; (R)-Mevalonate; trans,trans-Farnesyl diphosphate; (R)-5-Phosphomevalonate; (2E,6E)-Farnesol; (R)-5-Diphosphomevalonate; all-trans-Hexaprenyl diphosphate; cis-1,4-Polyisoprene; 2-trans,6-trans-Farnesal; all-trans-Nonaprenyl diphosphate; all-trans-Octaprenyl diphosphate; all-trans-Heptaprenyl diphosphate; Protein C-terminal S-farnesyl-L-cysteine; di-trans,poly-cis-Undecaprenyl diphosphate; Protein C-terminal S-farnesyl-L-cysteine methyl ester; Phytyl diphosphate; ditrans,polycis-Polyprenyl diphosphate; Polyprenol; 2-C-Methyl-D-erythritol 4-phosphate; 4-(Cytidine 5'-diphospho)-2-C-methyl-D-erythritol; 2-Phospho-4-(cytidine 5'-diphospho)-2-C-methyl-D-erythritol; 1-Deoxy-D-xylulose 5-phosphate; 2-C-Methyl-D-erythritol 2,4-cyclodiphosphate; 1-Hydroxy-2-methyl-2-butenyl 4-diphosphate; Isoprene; 2-cis,6-trans-Farnesyl diphosphate; all-trans-Decaprenyl diphosphate; trans,octacis-Decaprenyl diphosphate; Farnesylcysteine; 2-cis,6-cis-Farnesyl diphosphate; tritrans,heptacis-Undecaprenyl diphosphate; trans,polycis-Polyprenyl diphosphate; S-Farnesyl protein; trans,trans-Farnesyl phosphate; Isopentenyl phosphate; (R)-Mevalonate 3-phosphate; (R)-Mevalonate 3,5-bisphosphate; trans-Anhydromevalonate 5-phosphate

## Modules complete in this genome
C10-C20 isoprenoid biosynthesis, bacteria (M00364)
C5 isoprenoid biosynthesis, non-mevalonate pathway (M00096)

## Related pathways
Glycolysis / Gluconeogenesis; Ubiquinone and other terpenoid-quinone biosynthesis; Cysteine and methionine metabolism
